Pathway: Carbon fixation pathways in prokaryotes - Anaplasma phagocytophilum JM
KEGG pathway apha00720
Organism: Anaplasma phagocytophilum JM (Prokaryotes > Bacteria > Alphaproteobacteria > Anaplasma)
The steps and any description are KEGG's general ones. This genome's genes are matched to them by orthology.
Class: Metabolism > Energy metabolism

Reductive citrate cycle (Arnon-Buchanan cycle) (module M00173, partly present)
Step 1: Acetyl-CoA => Pyruvate. Reaction R01196 or R10866. No gene is listed for this step.
Step 2: Pyruvate => Phosphoenolpyruvate. ATP + Pyruvate + Orthophosphate <=> AMP + Phosphoenolpyruvate + Diphosphate (R00206, EC 2.7.9.1). Catalysed by pyruvate, orthophosphate dikinase: WSQ_00885.
Step 3: Phosphoenolpyruvate => Oxaloacetate. Reaction R00345. No gene is listed for this step.
Step 4: Oxaloacetate => (S)-Malate. (S)-Malate + NAD+ <=> Oxaloacetate + NADH + H+ (R00342, EC 1.1.1.37). Catalysed by malate dehydrogenase: WSQ_02985.
Step 5: (S)-Malate <=> Fumarate. (S)-Malate <=> Fumarate + H2O (R01082, EC 4.2.1.2). Catalysed by fumarate hydratase, class II: fumC (WSQ_01180).
Step 6: Fumarate <=> Succinate. Quinone + Succinate <=> Hydroquinone + Fumarate (R02164, EC 1.3.5.1). Catalysed by succinate dehydrogenase iron-sulfur subunit: sdhB (WSQ_00775), sdhB (WSQ_00790); succinate dehydrogenase cytochrome b subunit: WSQ_04610; succinate dehydrogenase membrane anchor subunit: WSQ_04605.
Step 7: Succinate => Succinyl-CoA. ATP + Succinate + CoA <=> ADP + Orthophosphate + Succinyl-CoA (R00405, EC 6.2.1.5). Catalysed by succinyl-CoA synthetase alpha subunit: WSQ_04865; succinyl-CoA synthetase beta subunit: sucC (WSQ_04860).
Step 8: Succinyl-CoA => 2-Oxoglutarate. Reaction R01197. No gene is listed for this step.
Step 9: 2-Oxoglutarate => Isocitrate. Isocitrate + NADP+ <=> 2-Oxoglutarate + CO2 + NADPH + H+ (R00267, EC 1.1.1.42). Catalysed by isocitrate dehydrogenase: WSQ_05440.
Step 10: Isocitrate => cis-Aconitate. Isocitrate <=> cis-Aconitate + H2O (R01900, EC 4.2.1.3). Catalysed by aconitate hydratase A / 2-methylisocitrate dehydratase: acnA (WSQ_05185).
Step 11: cis-Aconitate => Citrate. Citrate <=> cis-Aconitate + H2O (R01325, EC 4.2.1.3). Catalysed by aconitate hydratase A / 2-methylisocitrate dehydratase: acnA.
Step 12: Citrate => (3S)-Citryl-CoA. Reaction R01322. No gene is listed for this step.
Step 13: (3S)-Citryl-CoA => Oxaloacetate + Acetyl-CoA. Reaction R00354. No gene is listed for this step.

Further reactions
10-Formyltetrahydrofolate => 5,10-Methenyltetrahydrofolate. 5,10-Methenyltetrahydrofolate + H2O <=> 10-Formyltetrahydrofolate + H+ (R01655, EC 3.5.4.9). Catalysed by methylenetetrahydrofolate dehydrogenase (NADP+) / methenyltetrahydrofolate cyclohydrolase: WSQ_00845.
5,10-Methenyltetrahydrofolate => 5,10-Methylenetetrahydrofolate. 5,10-Methylenetetrahydrofolate + NADP+ <=> 5,10-Methenyltetrahydrofolate + NADPH (R01220, EC 1.5.1.5). Catalysed by methylenetetrahydrofolate dehydrogenase (NADP+) / methenyltetrahydrofolate cyclohydrolase: WSQ_00845.
